De Novo Triacylglycerol Biosynthesis TG(16:1(9Z)/18:4(6Z,9Z,12Z,15Z)/18:3(6Z,9Z,12Z)) (PW172602)

Organism: Rattus norvegicus
Category: Metabolic
Propagated by homology from PW022453

Description:
A triglyceride (TG, triacylglycerol, TAG, or triacylglyceride) is an ester derived from glycerol and three fatty acids. Triglycerides are the main constituents of body fat in humans and other animals, as well as vegetable fat. They are also present in the blood to enable the bidirectional transference of adipose fat and blood glucose from the liver, and are a major component of human skin oils. (Wikipedia) De novo biosynthesis of triglycerides is also known as the phosphatidic acid pathway, and it is mainly associated with the liver and adipose tissue. All membrane-localized enzymes are coloured dark green in the image. First, dihydroxyacetone phosphate (or glycerone phosphate) from glycolysis is used by the cytosolic enzyme glycerol-3-phosphate dehydrogenase [NAD(+)] to synthesize sn-glycerol 3-phosphate. Second, the mitochondrial outer membrane enzyme glycerol-3-phosphate acyltransferase esterifies an acyl-group to the sn-1 position of sn-glycerol 3-phosphate to form 1-acyl-sn-glycerol 3-phosphate (lysophosphatidic acid or LPA). The next three steps are localized to the endoplasmic reticulum membrane. The enzyme 1-acyl-sn-glycerol-3-phosphate acyltransferase converts LPA into phosphatidic acid (1,2-diacyl-sn-glycerol 3-phosphate) by esterifying an acyl-group to the sn-2 position of the glycerol backbone. Next, magnesium-dependent phosphatidate phosphatase catalyzes the conversion of phosphatidic acid into diacylglycerol. Last, the enzyme diacylglycerol O-acyltransferase synthesizes triacylglycerol from diacylglycerol and a fatty acyl-CoA.

Reactions among these elements:
1. Dihydroxyacetone phosphate + NADH => Glycerol 3-phosphate + NAD; catalysed by Glycerol-3-phosphate dehydrogenase [NAD(+)], cytoplasmic
2. Palmitoleyl-CoA + Glycerol 3-phosphate => Coenzyme A + LysoPA(16:1(9Z)/0:0); catalysed by Glycerol-3-phosphate acyltransferase (Gpat2), glycerol-3-phosphate acyltransferase
3. LysoPA(16:1(9Z)/0:0) + Stearidonoyl-CoA => Coenzyme A + PA(16:1(9Z)/18:4(6Z,9Z,12Z,15Z)); catalysed by 1-Acyl-sn-glycerol-3-phosphate acyltransferase
4. PA(16:1(9Z)/18:4(6Z,9Z,12Z,15Z)) + Water => DG(16:1(9Z)/18:4(6Z,9Z,12Z,15Z)/0:0) + Phosphate; catalysed by Phosphatidate phosphatase
5. DG(16:1(9Z)/18:4(6Z,9Z,12Z,15Z)/0:0) + γ-Linolenoyl-CoA => TG(16:1(9Z)/18:4(6Z,9Z,12Z,15Z)/18:3(6Z,9Z,12Z)) + Coenzyme A; catalysed by Diacylglycerol O-acyltransferase

Proteins:
Glycerol-3-phosphate dehydrogenase [NAD(+)], cytoplasmic (Gpd1, Q5I0F4)

Metabolites:
Coenzyme A; DG(16:1(9Z)/18:4(6Z,9Z,12Z,15Z)/0:0); Dihydroxyacetone phosphate; Glycerol 3-phosphate; Hydrogen Ion; LysoPA(16:1(9Z)/0:0); NAD; NADH; PA(16:1(9Z)/18:4(6Z,9Z,12Z,15Z)); Palmitoleyl-CoA; Phosphate; Stearidonoyl-CoA; TG(16:1(9Z)/18:4(6Z,9Z,12Z,15Z)/18:3(6Z,9Z,12Z)); Water; γ-Linolenoyl-CoA